Pyruvate metabolism in Mobiluncus curtisii ATCC 43063
Subsystem of 548479.6 (emmamglass/ProbioticsAndWomensHealth), a genome-scale metabolic model of Mobiluncus curtisii ATCC 43063. It holds 7 reactions and 9 genes.
The model file names no subsystems; reactions are grouped by the subsystem or pathway that their identifiers have in BiGG, VMH, KEGG or MetaCyc, so a group may be only a fragment of its pathway.
The model names genes by KEGG entries, such as bsd:BLASA_2513. These are probably homologs, not this organism's own genes.

1. (R)-S-Lactoylglutathione methylglyoxal-lyase (isomerizing), EC 4.4.1.5
   (R)-S-Lactoylglutathione <=> 2-Oxopropanal + GSH  (cytosol)
   Genes: bsd:BLASA_2513

2. Glyoxalase Ii, EC 3.1.2.6
   H2O + (R)-S-Lactoylglutathione <=> D-Lactate + GSH + H+  (cytosol)
   Genes: mcu:HMPREF0573_11738 or capr:EQM14_13845

3. D-Lactate Dehydrogenase, EC 1.1.1.28
   NAD + D-Lactate <=> NADH + Pyruvate + H+  (cytosol)
   Genes: lyj:FKV23_13390

4. Ppdk, EC 2.7.9.1
   ATP + Phosphate + Pyruvate => PPi + AMP + Phosphoenolpyruvate + 2 H+  (cytosol)
   Genes: mcu:HMPREF0573_10425

5. NTP:pyruvate O2-phosphotransferase, EC 2.7.1.40
   NTP + Pyruvate <=> NDP + Phosphoenolpyruvate + H+  (cytosol)
   Genes: mcu:HMPREF0573_10628

6. Pyruvate Formate Lyase, EC 2.3.1.54
   CoA + Pyruvate <=> Acetyl-CoA + Formate  (cytosol)
   Genes: mcu:HMPREF0573_10299 or mcu:HMPREF0573_10300

7. Acylphosphatase, EC 3.6.1.7
   H2O + Acetylphosphate => Phosphate + Acetate + H+  (cytosol)
   Genes: pecq:AD017_30410